One subsystem of AGORA2 Blautia nov ERR2221170, a genome-scale metabolic model of Blautia nov ERR2221170, version 2.01: 18 reactions and 31 genes.

1. Deoxyribokinase, EC 2.7.1.15
   ATP + 2-deoxy-D-ribose -> 2-deoxy-D-ribose 5-phosphate(2-) + ADP + H+  (cytosol)
   Genes: ERR2221170.contigs.RAST.CDS.2079 or ERR2221170.contigs.RAST.CDS.2166
   Rhea 30874; KEGG R02750; MetaNetX MNXR97781

2. 2-Deoxy-D-Ribose 1-Phosphate 1, 5-Phosphomutase Ec:5.4.2.7
   2-Deoxy-D-ribose 1-phosphate <-> 2-deoxy-D-ribose 5-phosphate(2-)  (cytosol)
   Genes: ERR2221170.contigs.RAST.CDS.1388
   MetaNetX MNXR4396

3. 2-dehydro-3-deoxy-D-gluconate-6-phosphate, EC 4.1.2.14
   2-Dehydro-3-deoxy-D-gluconate 6-phosphate <-> Glyceraldehyde 3-phosphate + Pyruvate  (cytosol)
   Genes: ERR2221170.contigs.RAST.CDS.3853 and ERR2221170.contigs.RAST.CDS.3853
   MetaNetX MNXR55318

4. Transaldolase, EC 2.2.1.2
   Glyceraldehyde 3-phosphate + Sedoheptulose 7-phosphate <-> D-Erythrose 4-phosphate + D-Fructose 6-phosphate  (cytosol)
   Genes: ERR2221170.contigs.RAST.CDS.2649
   KEGG R01827; MetaNetX MNXR104715

5. Sedoheptulose 1,7-bisphosphate D-glyceraldehyde-3-phosphate-lyase, EC 4.1.2.13
   Sedoheptulose 1,7-bisphosphate <-> Dihydroxyacetone phosphate + D-Erythrose 4-phosphate  (cytosol)
   Genes: ERR2221170.contigs.RAST.CDS.2098 or ERR2221170.contigs.RAST.CDS.2406
   MetaNetX MNXR2186

6. Transketolase, EC 2.2.1.1
   D-Erythrose 4-phosphate + D-xylulose 5-phosphate(2-) <-> D-Fructose 6-phosphate + Glyceraldehyde 3-phosphate  (cytosol)
   Genes: (ERR2221170.contigs.RAST.CDS.2552 or ERR2221170.contigs.RAST.CDS.2647 or ERR2221170.contigs.RAST.CDS.2084) or (ERR2221170.contigs.RAST.CDS.2553 or ERR2221170.contigs.RAST.CDS.2648 or ERR2221170.contigs.RAST.CDS.2083)
   KEGG R01830; MetaNetX MNXR104869

7. Transketolase, EC 2.2.1.1
   alpha-D-Ribose 5-phosphate + D-xylulose 5-phosphate(2-) <-> Glyceraldehyde 3-phosphate + Sedoheptulose 7-phosphate  (cytosol)
   Genes: (ERR2221170.contigs.RAST.CDS.2552 or ERR2221170.contigs.RAST.CDS.2647 or ERR2221170.contigs.RAST.CDS.2084) or (ERR2221170.contigs.RAST.CDS.2648 or ERR2221170.contigs.RAST.CDS.2083 or ERR2221170.contigs.RAST.CDS.2553)
   MetaNetX MNXR104868

8. ATPSedoheptulose 7-phosphate 1-phosphotransferase, EC 2.7.1.11
   ATP + Sedoheptulose 7-phosphate -> ADP + H+ + Sedoheptulose 1,7-bisphosphate  (cytosol)
   Genes: ERR2221170.contigs.RAST.CDS.2654 or ERR2221170.contigs.RAST.CDS.798 or ERR2221170.contigs.RAST.CDS.737 or ERR2221170.contigs.RAST.CDS.2317
   MetaNetX MNXR4174

9. 6-Phosphogluconolactonase, EC 3.1.1.31
   6-phospho-D-glucono-1,5-lactone + H2O -> 6-Phospho-D-gluconate + H+  (cytosol)
   Genes: ERR2221170.contigs.RAST.CDS.795
   Rhea 12559; KEGG R02035; MetaNetX MNXR102539

10. Phosphopentomutase, EC 5.4.2.-, 5.4.2.2, 5.4.2.7
   alpha-D-Ribose 1-phosphate <-> alpha-D-Ribose 5-phosphate  (cytosol)
   Genes: ERR2221170.contigs.RAST.CDS.1388
   MetaNetX MNXR103115

11. Phosphoribosylpyrophosphate Synthetase, EC 2.7.6.1
   ATP + alpha-D-Ribose 5-phosphate <-> AMP + H+ + 5-Phospho-alpha-D-ribose 1-diphosphate  (cytosol)
   Genes: ERR2221170.contigs.RAST.CDS.3899 or ERR2221170.contigs.RAST.CDS.1474
   MetaNetX MNXR103215

12. Ribose-5-Phosphate Isomerase, EC 5.3.1.6
   alpha-D-Ribose 5-phosphate <-> D-ribulose 5-phosphate(2-)  (cytosol)
   Genes: ERR2221170.contigs.RAST.CDS.3930 or ERR2221170.contigs.RAST.CDS.2472
   MetaNetX MNXR104084

13. Ribulose 5-Phosphate 3-Epimerase, EC 5.1.3.1
   D-ribulose 5-phosphate(2-) <-> D-xylulose 5-phosphate(2-)  (cytosol)
   Genes: ERR2221170.contigs.RAST.CDS.1293
   KEGG R01529; MetaNetX MNXR104083

14. Ribokinase, EC 2.7.1.15
   ATP + D-ribose -> ADP + H+ + alpha-D-Ribose 5-phosphate  (cytosol)
   Genes: ERR2221170.contigs.RAST.CDS.2166 or ERR2221170.contigs.RAST.CDS.2079
   MetaNetX MNXR103431

15. D-Ribulokinase, EC 2.7.1.47
   ATP + D-ribulose -> ADP + H+ + D-ribulose 5-phosphate(2-)  (cytosol)
   Genes: ERR2221170.contigs.RAST.CDS.3762

16. L-ribulokinase (L-ribulose), EC 2.7.1.16
   ATP + L-Ribulose -> ADP + H+ + L-Ribulose 5-phosphate  (cytosol)
   Genes: ERR2221170.contigs.RAST.CDS.3762
   MetaNetX MNXR5448

17. Xylitol Dehydrogenase (D-Xyulose-Forming), EC 1.1.1.9
   NAD+ + xylitol <-> H+ + NADH + D-xylulose  (cytosol)
   Genes: ERR2221170.contigs.RAST.CDS.2550
   MetaNetX MNXR84426

18. Xylulokinase, EC 2.7.1.17
   ATP + D-xylulose -> ADP + H+ + D-xylulose 5-phosphate(2-)  (cytosol)
   Genes: ERR2221170.contigs.RAST.CDS.2404 or ERR2221170.contigs.RAST.CDS.3784 or ERR2221170.contigs.RAST.CDS.3153 or ERR2221170.contigs.RAST.CDS.3155 or ERR2221170.contigs.RAST.CDS.763 or ERR2221170.contigs.RAST.CDS.728
   KEGG R01639; MetaNetX MNXR105255

Genes: ERR2221170.contigs.RAST.CDS.2079, ERR2221170.contigs.RAST.CDS.2166, ERR2221170.contigs.RAST.CDS.3853, ERR2221170.contigs.RAST.CDS.2098, ERR2221170.contigs.RAST.CDS.2406, ERR2221170.contigs.RAST.CDS.2654, ERR2221170.contigs.RAST.CDS.798, ERR2221170.contigs.RAST.CDS.737, ERR2221170.contigs.RAST.CDS.2317, ERR2221170.contigs.RAST.CDS.795, ERR2221170.contigs.RAST.CDS.1388, ERR2221170.contigs.RAST.CDS.3899, ERR2221170.contigs.RAST.CDS.1474, ERR2221170.contigs.RAST.CDS.3762, ERR2221170.contigs.RAST.CDS.1293, ERR2221170.contigs.RAST.CDS.3930, ERR2221170.contigs.RAST.CDS.2472, ERR2221170.contigs.RAST.CDS.2649, ERR2221170.contigs.RAST.CDS.2552, ERR2221170.contigs.RAST.CDS.2647, ERR2221170.contigs.RAST.CDS.2084, ERR2221170.contigs.RAST.CDS.2648, ERR2221170.contigs.RAST.CDS.2083, ERR2221170.contigs.RAST.CDS.2553, ERR2221170.contigs.RAST.CDS.2404, ERR2221170.contigs.RAST.CDS.3784, ERR2221170.contigs.RAST.CDS.3153, ERR2221170.contigs.RAST.CDS.3155, ERR2221170.contigs.RAST.CDS.763, ERR2221170.contigs.RAST.CDS.728, ERR2221170.contigs.RAST.CDS.2550

Subsystem: Pentose phosphate pathway